One subsystem of Published model iAF692, a genome-scale metabolic model of an organism that the file does not name: 15 reactions and 26 genes.
The model file names no subsystems; reactions are grouped by the subsystem or pathway that their identifiers have in BiGG, VMH, KEGG or MetaCyc, so a group may be only a fragment of its pathway.

1. alcohol dehydrogenase (ethanol, NADP), EC 1.1.1.1, 1.1.1.184, 1.1.1.2
   Ethanol + Nicotinamide adenine dinucleotide phosphate <-> Acetaldehyde + H+ + Nicotinamide adenine dinucleotide phosphate - reduced  (cytosol)
   Genes: Mbar_A0784 or (Mbar_A0771 or Mbar_A2344)

2. Diphosphoglycerate phosphatase
   2,3-Disphospho-D-glycerate + H2O -> 3-Phospho-D-glycerate + Phosphate  (cytosol)

3. phosphoglycerate kinase, EC 2.7.2.3
   3-Phospho-D-glycerate + ATP <-> 3-Phospho-D-glyceroyl phosphate + ADP  (cytosol)
   Genes: Mbar_A1808 or Mbar_A3562

4. acylphosphatase, EC 3.6.1.7
   3-Phospho-D-glyceroyl phosphate + H2O -> 3-Phospho-D-glycerate + H+ + Phosphate  (cytosol)
   Genes: Mbar_A3282

5. phosphoglycerate mutase, EC 5.4.2.1, 5.4.2.11, 5.4.2.12
   D-Glycerate 2-phosphate <-> 3-Phospho-D-glycerate  (cytosol)
   Genes: Mbar_A3283 or Mbar_A1223 or Mbar_A2222

6. glyceraldehyde-3-phosphate dehydrogenase, EC 1.2.1.12, 1.2.1.59
   Glyceraldehyde 3-phosphate + Nicotinamide adenine dinucleotide + Phosphate <-> 3-Phospho-D-glyceroyl phosphate + H+ + Nicotinamide adenine dinucleotide - reduced  (cytosol)
   Genes: Mbar_A3564 or Mbar_A2189

7. enolase, EC 4.2.1.11
   D-Glycerate 2-phosphate <-> H2O + Phosphoenolpyruvate  (cytosol)
   Genes: Mbar_A2850

8. pyruvate kinase, EC 2.7.1.40
   ADP + H+ + Phosphoenolpyruvate -> ATP + Pyruvate  (cytosol)
   Genes: Mbar_A0175

9. L-lactate dehydrogenase, EC 1.1.1.27
   L-Lactate + Nicotinamide adenine dinucleotide <-> H+ + Nicotinamide adenine dinucleotide - reduced + Pyruvate  (cytosol)

10. phosphoenolpyruvate synthase, EC 2.7.9.2
   ATP + H2O + Pyruvate -> AMP + 2 H+ + Phosphoenolpyruvate + Phosphate  (cytosol)
   Genes: Mbar_A2223 or Mbar_A3094 or Mbar_A3264

11. fructose-bisphosphate aldolase, EC 4.1.2.13
   D-Fructose 1,6-bisphosphate <-> Dihydroxyacetone phosphate + Glyceraldehyde 3-phosphate  (cytosol)
   Genes: Mbar_A2224 or Mbar_A0753 or Mbar_A0176

12. triose-phosphate isomerase, EC 5.3.1.1
   Dihydroxyacetone phosphate <-> Glyceraldehyde 3-phosphate  (cytosol)
   Genes: Mbar_A0934

13. fructose-bisphosphatase, EC 3.1.3.11
   D-Fructose 1,6-bisphosphate + H2O -> D-Fructose 6-phosphate + Phosphate  (cytosol)
   Genes: Mbar_A1836

14. glucose-6-phosphate isomerase, EC 5.3.1.9
   D-Glucose 6-phosphate <-> D-Fructose 6-phosphate  (cytosol)
   Genes: Mbar_A1750

15. glycogen phosphorylase
   Glycogen + Phosphate -> D-Glucose 1-phosphate  (cytosol)
   Genes: (Mbar_A1369 or Mbar_A3653) or Mbar_A3640 or Mbar_A2997

Subsystem: Glycolysis / Gluconeogenesis